One subsystem of AGORA2 Stenotrophomonas maltophilia EPM1, a genome-scale metabolic model of Stenotrophomonas maltophilia EPM1, version 2.01: 17 reactions and 21 genes.

- cellobiose + H2O -> 2 D-glucose in the cytosol. 1,4-beta-D-Glucan glucohydrolase (EC 3.2.1.21), encoded by (WP_005412035.1 or EPM1_RS18755 or EPM1_RS21575) or (WP_005413183.1 or EPM1_RS11210).
- H2O + alpha-Methyl-D-glucoside <-> D-glucose + methanol in the cytosol. beta-glucosidase (methyl-alpha-D-glucoside) (EC 3.2.1.21), encoded by EPM1_RS21575 or EPM1_RS18755 or WP_005412035.1.
- H2O + beta-Methylglucoside <-> D-glucose + methanol in the cytosol. beta-glucosidase (EC 3.2.1.21), encoded by WP_005412035.1 or EPM1_RS18755 or EPM1_RS21575.
- 2 Sucrose <-> 1F-beta-D-Fructosylsucrose + D-glucose in the cytosol. Sucrose:sucrose 1F-beta-D-fructosyltransferase, encoded by WP_005411940.1 or WP_005412211.1 or EPM1_RS17750.
- H2O + Sucrose 6-phosphate -> D-Fructose + D-Glucose 6-phosphate in the cytosol. beta-fructofuranosidase (EC 3.2.1.26), no gene assigned.
- D-Glucose 6-phosphate + UDPglucose -> H+ + alpha,alpha-Trehalose 6-phosphate + UDP in the cytosol. alpha,alpha-trehalose-phosphate synthase (UDP-forming) (EC 2.4.1.15), encoded by EPM1_RS04425.
- H2O + alpha,alpha-Trehalose 6-phosphate -> phosphate + Trehalose in the cytosol. trehalose-phosphatase (EC 3.1.3.12), encoded by EPM1_RS04435.
- Trehalose <-> Maltose in the cytosol. maltose trehalose isomerase (EC 5.4.99.16), encoded by EPM1_RS09235 or WP_005413553.1.
- Maltose + maltotriose -> D-glucose + Maltotetraose in the cytosol. Amylomaltase (maltotriose) (EC 2.4.1.25), encoded by EPM1_RS08680.
- Maltose + Maltotetraose -> D-glucose + maltopentaose in the cytosol. Amylomaltase (maltotetraose) (EC 2.4.1.25), encoded by EPM1_RS08680.
- Maltose + maltopentaose -> D-glucose + Maltohexaose in the cytosol. Amylomaltase (maltopentaose) (EC 2.4.1.25), encoded by EPM1_RS08680.
- Maltose + Maltohexaose -> D-glucose + maltoheptaose in the cytosol. Amylomaltase (maltohexaose) (EC 2.4.1.25), encoded by EPM1_RS08680.
- H2O + Maltose -> 2 D-glucose in the cytosol. Alpha-Glucosidase (EC 3.2.1.20), encoded by EPM1_RS15295 or (EPM1_RS01290 or EPM1_RS15305 or WP_005412544.1 or WP_005412546.1).
- H2O + Trehalose -> 2 D-glucose in the cytosol. Alpha, Alpha-Trehalase (EC 3.2.1.28), no gene assigned.
- 3-Phospho-D-glyceroyl phosphate + D-Glucose 1-phosphate <-> 3-Phospho-D-glycerate + Alpha-D-Glucose 1,6-bisphosphate in the cytosol. 3 phospho D glyceroyl phosphate alpha D glucose 1 phosphate 6 phosphotransferase, encoded by EPM1_RS03780 or WP_005414386.1.
- ADP alpha-D-glucoside(2-) -> ADP + Glycogen + H+ in the cytosol. glycogen synthase (ADPGlc) (EC 2.4.1.21), encoded by EPM1_RS08665.
- H2O + Maltose 6-phosphate -> D-Glucose 6-phosphate + D-glucose in the cytosol. maltose-6-phosphate hydrolase (EC 3.2.1.122), no gene assigned.

Subsystem: Starch and sucrose metabolism